MetaCyc:pyrimidine ribonucleosides salvage I in an organism or community that the file does not name
Subsystem of Model Exported from COBRA Toolbox (emilpaulitz/PCM), a genome-scale metabolic model of an organism or community that the file does not name. It holds 5 reactions and 2 genes.

reaction | equation | compartment | EC | gene rule | PMID
ATP:cytidine 5'-phosphotransferase | Adenosine 5-triphosphate + Cytidine + 0.0537798 prot_Q9LK34 => Adenosine 5-diphosphate + H+, proton + Cytidine 5-monophosphate | chloroplast | 2.7.1.213, 2.7.1.48 | At3g27190 | -
cytidine aminohydrolase | H2O, water + H+, proton + Cytidine + 0.448643 prot_standard => Uridine + Ammonia | chloroplast | 3.5.4.5 | - | -
ATP:uridine 5'-phosphotransferase | Adenosine 5-triphosphate + Uridine + 0.0537798 prot_Q9LK34 => Adenosine 5-diphosphate + H+, proton + Uridine 5-phosphate | chloroplast | 2.7.1.213, 2.7.1.48 | At3g27190 | -
ATP:uridine 5'-phosphotransferase | Adenosine 5-triphosphate + Uridine + 0.053998 prot_Q9FKS0 => Adenosine 5-diphosphate + H+, proton + Uridine 5-phosphate | chloroplast | 2.7.1.213, 2.7.1.48 | At5g40870 | -
ATP:cytidine 5'-phosphotransferase | Adenosine 5-triphosphate + Cytidine + 0.053998 prot_Q9FKS0 => Adenosine 5-diphosphate + H+, proton + Cytidine 5-monophosphate | chloroplast | 2.7.1.213, 2.7.1.48 | At5g40870 | -

Genes: At3g27190, At5g40870